Endocytosis - Alteromonas sp. Mex14
KEGG pathway altm04144
Organism: Alteromonas sp. Mex14 (Prokaryotes > Bacteria > other Gammaproteobacteria > Alteromonas)
Projected from a reference pathway through KEGG orthologs, so not all of it need apply to this organism.
Only part of this genome's gene assignments is listed here.
Class: Cellular Processes > Transport and catabolism

## Genes
BM527_15530: phospholipase [K01115; EC 3.1.4.4]
